One subsystem of Aliivibrio_salmonicida_A_A32_bc76_testmultiplegenomes (TheMEMOLab/SalmonMicrobialGenomeAtlas_SMGA), a genome-scale metabolic model of Aliivibrio salmonicida: 10 reactions and 12 genes.

1. Adenosine Deaminase, EC 3.5.4.4
   Adenosine + H2O + H+ -> Inosine + Ammonium  (cytosol)
   Genes: Aliivibrio_salmonicida_A_A32_bc76__testmultiplegenomes.RAST.CDS.85

2. Purine-Nucleoside Phosphorylase (Inosine), EC 2.4.2.1, 2.4.2.15
   Inosine + phosphate <-> Hypoxanthine + alpha-D-Ribose 1-phosphate  (cytosol)
   Genes: Aliivibrio_salmonicida_A_A32_bc76__testmultiplegenomes.RAST.CDS.3539 or Aliivibrio_salmonicida_A_A32_bc76__testmultiplegenomes.RAST.CDS.506

3. Purine-Nucleoside Phosphorylase (Deoxyinosine), EC 2.4.2.1, 2.4.2.4
   Deoxyinosine + phosphate <-> 2-Deoxy-D-ribose 1-phosphate + Hypoxanthine  (cytosol)
   Genes: Aliivibrio_salmonicida_A_A32_bc76__testmultiplegenomes.RAST.CDS.506 or Aliivibrio_salmonicida_A_A32_bc76__testmultiplegenomes.RAST.CDS.3539

4. Purine-Nucleoside Phosphorylase (Deoxyadenosine), EC 2.4.2.1
   2-deoxyadenosine + phosphate <-> 2-Deoxy-D-ribose 1-phosphate + Adenine  (cytosol)
   Genes: Aliivibrio_salmonicida_A_A32_bc76__testmultiplegenomes.RAST.CDS.3539 or Aliivibrio_salmonicida_A_A32_bc76__testmultiplegenomes.RAST.CDS.506

5. Purine-Nucleoside Phosphorylase (Deoxyguanosine), EC 2.4.2.1, 2.4.2.4
   Deoxyguanosine + phosphate <-> 2-Deoxy-D-ribose 1-phosphate + Guanine  (cytosol)
   Genes: Aliivibrio_salmonicida_A_A32_bc76__testmultiplegenomes.RAST.CDS.3539 or Aliivibrio_salmonicida_A_A32_bc76__testmultiplegenomes.RAST.CDS.506

6. Purine-Nucleoside Phosphorylase (Guanosine), EC 2.4.2.1, 2.4.2.15
   Guanosine + phosphate <-> Guanine + alpha-D-Ribose 1-phosphate  (cytosol)
   Genes: Aliivibrio_salmonicida_A_A32_bc76__testmultiplegenomes.RAST.CDS.506 or Aliivibrio_salmonicida_A_A32_bc76__testmultiplegenomes.RAST.CDS.3539

7. Ap5A hydrolase, EC 3.6.1.61
   P1,P5-Bis(5-adenosyl) pentaphosphate + H2O -> ADP + ATP + 2 H+  (cytosol)
   Genes: Aliivibrio_salmonicida_A_A32_bc76__testmultiplegenomes.RAST.CDS.251

8. 5-Nucleotidase (IMP), EC 3.1.3.5, 3.1.3.99
   H2O + IMP -> Inosine + phosphate  (cytosol)
   Genes: Aliivibrio_salmonicida_A_A32_bc76__testmultiplegenomes.RAST.CDS.2343 or (Aliivibrio_salmonicida_A_A32_bc76__testmultiplegenomes.RAST.CDS.787 or Aliivibrio_salmonicida_A_A32_bc76__testmultiplegenomes.RAST.CDS.1097 or Aliivibrio_salmonicida_A_A32_bc76__testmultiplegenomes.RAST.CDS.1096 or Aliivibrio_salmonicida_A_A32_bc76__testmultiplegenomes.RAST.CDS.3546) or (Aliivibrio_salmonicida_A_A32_bc76__testmultiplegenomes.RAST.CDS.2343 or Aliivibrio_salmonicida_A_A32_bc76__testmultiplegenomes.RAST.CDS.45)

9. xanthine phosphoribosyltransferase, EC 2.4.2.22, 2.4.2.8
   5-Phospho-alpha-D-ribose 1-diphosphate + Xanthine -> Diphosphate + Xanthosine 5-phosphate  (cytosol)
   Genes: Aliivibrio_salmonicida_A_A32_bc76__testmultiplegenomes.RAST.CDS.748

10. Guanosine 5-Triphosphate Pyrophosphohydrolase
   GTP + H2O -> GMP + H+ + Diphosphate  (cytosol)
   Genes: Aliivibrio_salmonicida_A_A32_bc76__testmultiplegenomes.RAST.CDS.2350

Genes: Aliivibrio_salmonicida_A_A32_bc76__testmultiplegenomes.RAST.CDS.85, Aliivibrio_salmonicida_A_A32_bc76__testmultiplegenomes.RAST.CDS.251, Aliivibrio_salmonicida_A_A32_bc76__testmultiplegenomes.RAST.CDS.2343, Aliivibrio_salmonicida_A_A32_bc76__testmultiplegenomes.RAST.CDS.787, Aliivibrio_salmonicida_A_A32_bc76__testmultiplegenomes.RAST.CDS.1097, Aliivibrio_salmonicida_A_A32_bc76__testmultiplegenomes.RAST.CDS.1096, Aliivibrio_salmonicida_A_A32_bc76__testmultiplegenomes.RAST.CDS.3546, Aliivibrio_salmonicida_A_A32_bc76__testmultiplegenomes.RAST.CDS.45, Aliivibrio_salmonicida_A_A32_bc76__testmultiplegenomes.RAST.CDS.3539, Aliivibrio_salmonicida_A_A32_bc76__testmultiplegenomes.RAST.CDS.506, Aliivibrio_salmonicida_A_A32_bc76__testmultiplegenomes.RAST.CDS.748, Aliivibrio_salmonicida_A_A32_bc76__testmultiplegenomes.RAST.CDS.2350

Subsystem: Purine catabolism